Pyruvate metabolism in an organism or community that the file does not name
Subsystem of E. coli iJR904 (bioasp/meneco-pp), a genome-scale metabolic model of an organism or community that the file does not name. It holds 9 reactions.
The model file names no subsystems; reactions are grouped by the subsystem or pathway that their identifiers have in BiGG, VMH, KEGG or MetaCyc, so a group may be only a fragment of its pathway.

- Acetate + ATP C10H12N5O13P3 <-> ADP C10H12N5O10P2 + Acetyl phosphate in the cytosol. Acetate kinase (EC 2.7.2.1, 2.7.2.15), no gene assigned.
- Acetyl-CoA + Phosphate <-> Acetyl phosphate + CoA in the cytosol. Phosphotransacetylase (EC 2.3.1.8), no gene assigned.
- Acetate + ATP C10H12N5O13P3 + CoA -> Diphosphate + AMP C10H12N5O7P + Acetyl-CoA in the cytosol. Acetyl-CoA synthetase (EC 6.2.1.1), no gene assigned.
- Acetaldehyde + CoA + NAD+ <-> H+ + Acetyl-CoA + NADH in the cytosol. Acetaldehyde dehydrogenase (acetylating) (EC 1.2.1.10), no gene assigned.
- Ethanol + NAD+ <-> H+ + Acetaldehyde + NADH in the cytosol. Alcohol dehydrogenase (ethanol) (EC 1.1.1.1, 1.1.1.71), no gene assigned.
- lac-D + NAD+ <-> Pyruvate + H+ + NADH in the cytosol. D-lactate dehydrogenase (EC 1.1.1.28), no gene assigned.
- CoA + Pyruvate -> Formate + Acetyl-CoA in the cytosol. Pyruvate formate lyase (EC 2.3.1.54), no gene assigned.
- Formate + H+ -> CO2 + Hydrogen in the cytosol. Formate-hydrogen lyase, no gene assigned.
- H+ + Oxaloacetate -> Pyruvate + CO2 in the cytosol. Oxaloacetate decarboxylase (EC 1.1.1.38, 1.1.1.40, 4.1.1.3), no gene assigned.